A KEGG organism pathway
Organism: Actinoplanes sp. OR16 (Prokaryotes > Bacteria > Actinomycetota > Actinoplanes)
Derived from the reference map by orthology, which does not show that the pathway is active here.
Only part of this genome's gene assignments is listed here.

Genes
- ACTI_61520: arginase [K01476; EC 3.5.3.1]

The pathway described above: Efferocytosis - Actinoplanes sp. OR16
KEGG pathway acte04148
Class: Cellular Processes > Transport and catabolism
